One subsystem of Path2Models BMID000000142253, a genome-scale metabolic model of Listeria monocytogenes La111: 29 reactions and 20 genes.
The model assigns no subsystems; reactions are grouped by the KEGG pathway of their KEGG reaction, so a group may be only a fragment of its pathway. Arrows are two-way because the pipeline did not curate directions.

- H2O + D-glyceraldehyde 3-phosphate + L-tryptophan zwitterion <=> L-serine + (1S,2R)-1-C-(indol-3-yl)glycerol 3-phosphate(2-) in the intracellular. L-serine hydro-lyase [adding 1-C-(indol-3-yl)glycerol 3-phosphate; L-tryptophan and glyceraldehyde-3-phosphate-forming] (EC 4.2.1.20), encoded by BN418_1918 or BN418_1919.
- indole + D-glyceraldehyde 3-phosphate <=> (1S,2R)-1-C-(indol-3-yl)glycerol 3-phosphate(2-) in the intracellular. (1S,2R)-1-C-(indol-3-yl)glycerol 3-phosphate D-glyceraldehyde-3-phosphate-lyase (EC 4.1.2.8, 4.2.1.20), encoded by BN418_1918.
- H(+) + 1-(2-carboxylatophenylamino)-1-deoxy-D-ribulose 5-phosphate(3-) <=> CO(2) + H2O + (1S,2R)-1-C-(indol-3-yl)glycerol 3-phosphate(2-) in the intracellular. 1-(2-Carboxyphenylamino)-1-deoxy-D-ribulose-5-phosphate carboxy-lyase(cyclizing) (EC 4.1.1.48), encoded by BN418_1921.
- H(+) + prephenate <=> CO(2) + H2O + keto-phenylpyruvate in the intracellular. prephenate hydro-lyase (decarboxylating; phenylpyruvate-forming) (EC 1.3.1.12, 4.2.1.51, 4.2.1.91), encoded by BN418_1799.
- H(+) + L-arogenate(1-) <=> CO(2) + H2O + L-phenylalanine in the intracellular. L-arogenate hydro-lyase (decarboxylating; L-phenylalanine-forming) (EC 4.2.1.51, 4.2.1.91), encoded by BN418_1799.
- prephenate + NAD(+) <=> NADH(2-) + CO(2) + 3-(4-hydroxyphenyl)pyruvate in the intracellular. Prephenate:NAD+ oxidoreductase(decarboxylating) (EC 1.3.1.12, 1.3.1.43, 1.3.1.52), encoded by BN418_2310.
- 2-oxoglutarate + L-tyrosine zwitterion <=> 3-(4-hydroxyphenyl)pyruvate + L-glutamate in the intracellular. L-tyrosine:2-oxoglutarate aminotransferase (EC 2.6.1.1, 2.6.1.5, 2.6.1.57, 2.6.1.9), encoded by BN418_2279 or BN418_2311.
- CO(2) + 3-(4-hydroxyphenyl)pyruvate + NADPH <=> NADP(+) + prephenate in the intracellular. Prephenate:NADP+ oxidoreductase(decarboxylating) (EC 1.3.1.13, 1.3.1.43), encoded by BN418_2310.
- H(+) + NADPH + 3-Dehydroshikimate <=> NADP(+) + shikimate in the intracellular. Shikimate:NADP+ 3-oxidoreductase (EC 1.1.1.25, 1.1.1.282), encoded by BN418_1751 or BN418_2689.
- H(+) + 3-phosphoshikimate + ADP <=> ATP + shikimate in the intracellular. ATP:shikimate 3-phosphotransferase (EC 2.7.1.71), encoded by BN418_2100.
- 3-Dehydroshikimate + pyrroloquinoline quinol(3-) <=> pyrroloquinoline quinone + shikimate in the intracellular. Shikimate:pyrroloquinoline-quinone 3-oxidoreductase (EC 1.1.5.8, 1.1.99.25), encoded by BN418_1751 or BN418_2689.
- H(+) + NADH(2-) + 3-Dehydroshikimate <=> shikimate + NAD(+) in the intracellular. shikimate:NAD+ 3-oxidoreductase (EC 1.1.1.-, 1.1.1.25, 1.1.1.282), encoded by BN418_1751 or BN418_2689.
- H2O + NAD(+) + L-phenylalanine <=> H(+) + NADH(2-) + NH4(+) + keto-phenylpyruvate in the intracellular. L-phenylalanine:NAD+ oxidoreductase (deaminating) (EC 1.4.1.20, 1.4.1.9), encoded by BN418_2279 or BN418_2311.
- H(+) + anthranilate + H2O + pyruvate <=> NH4(+) + chorismate(2-) in the intracellular. chorismate pyruvate-lyase (amino-accepting; anthranilate-forming) (EC 4.1.3.27), encoded by BN418_1923 or BN418_1924.
- chorismate(2-) + phosphate <=> 5-O-(1-carboxylatovinyl)-3-phosphonatoshikimate in the intracellular. 5-O-(1-Carboxyvinyl)-3-phosphoshikimate phosphate-lyase (chorismate-forming) (EC 4.2.3.5), encoded by BN418_2316.
- 3-phosphoshikimate + phosphoenolpyruvate <=> 5-O-(1-carboxylatovinyl)-3-phosphonatoshikimate + phosphate in the intracellular. Phosphoenolpyruvate:3-phosphoshikimate 5-O-(1-carboxyvinyl)-transferase (EC 2.5.1.19), encoded by BN418_2309.
- H(+) + anthranilate + pyruvate + L-glutamate <=> chorismate(2-) + L-glutamine zwitterion in the intracellular. Chorismate pyruvate-lyase (amino-accepting) (EC 4.1.3.27), encoded by BN418_1923 or BN418_1924.
- chorismate(2-) <=> prephenate in the intracellular. Chorismate pyruvatemutase (EC 5.4.99.5), encoded by BN418_1880 or BN418_2312.
- H2O + dioxygen + L-phenylalanine <=> NH4(+) + keto-phenylpyruvate + hydrogen peroxide in the intracellular. L-Phenylalanine:oxygen oxidoreductase (deaminating) (EC 1.4.3.2), encoded by BN418_2279 or BN418_2311.
- H(+) + H2O + dioxygen + L-tyrosine zwitterion <=> H(+) + NH4(+) + 3-(4-hydroxyphenyl)pyruvate + hydrogen peroxide in the intracellular. L-Tyrosine:oxygen oxidoreductase (deaminating) (EC 1.4.3.2), encoded by BN418_2279 or BN418_2311.
- pyruvate + L-tyrosine zwitterion <=> 3-(4-hydroxyphenyl)pyruvate + L-alanine zwitterion in the intracellular. L-tyrosine:pyruvate aminotransferase (EC 2.6.1.58), encoded by BN418_2279 or BN418_2311.
- pyruvate + L-phenylalanine <=> keto-phenylpyruvate + L-alanine zwitterion in the intracellular. L-phenylalanine:pyruvate aminotransferase (EC 2.6.1.58), encoded by BN418_2279 or BN418_2311.
- 2-oxoglutarate + L-phenylalanine <=> keto-phenylpyruvate + L-glutamate in the intracellular. L-Phenylalanine:2-oxoglutarate aminotransferase (EC 2.6.1.1, 2.6.1.24, 2.6.1.42, 2.6.1.5, 2.6.1.57, 2.6.1.58, 2.6.1.60, 2.6.1.7, 2.6.1.9), encoded by BN418_2311 or BN418_2279.
- H2O + L-tryptophan zwitterion <=> indole + L-serine in the intracellular. L-serine hydro-lyase (adding indole; L-tryptophan-forming) (EC 4.2.1.122, 4.2.1.20), encoded by BN418_1919 or BN418_1918.
- H2O + D-erythrose 4-phosphate(2-) + phosphoenolpyruvate <=> 7-phospho-2-dehydro-3-deoxy-D-arabino-heptonate + phosphate in the intracellular. Phosphoenolpyruvate:D-erythrose-4-phosphate C-(1-carboxyvinyl)transferase (phosphate hydrolysing, 2-carboxy-2-oxoethyl-forming) (EC 2.5.1.54, 4.1.2.15), encoded by BN418_1880.
- (-)-3-dehydroquinate + phosphate <=> 7-phospho-2-dehydro-3-deoxy-D-arabino-heptonate in the intracellular. 2-Dehydro-3-deoxy-D-arabino-heptonate 7-phosphate phosphate-lyase (cyclyzing) (EC 4.2.3.4, 4.6.1.3), encoded by BN418_2314.
- anthranilate + 5-phosphoribosyl diphosphate <=> diphosphate(3-) + N-(5-phosphonato-beta-D-ribosyl)anthranilate in the intracellular. N-(5-Phospho-D-ribosyl)anthranilate:pyrophosphate phosphoribosyl-transferase (EC 2.4.2.18), encoded by BN418_1922.
- N-(5-phosphonato-beta-D-ribosyl)anthranilate <=> 1-(2-carboxylatophenylamino)-1-deoxy-D-ribulose 5-phosphate(3-) in the intracellular. N-(5-Phospho-beta-D-ribosyl)anthranilate ketol-isomerase (EC 5.3.1.24), encoded by BN418_1920.
- H2O + 3-Dehydroshikimate <=> (-)-3-dehydroquinate in the intracellular. 3-Dehydroquinate hydro-lyase (EC 4.2.1.10), encoded by BN418_0564.

Subsystem: Phenylalanine, tyrosine and tryptophan biosynthesis